Amino sugar and nucleotide sugar metabolism in Helicobacter pylori J99
Subsystem of 85963.7 (emmamglass/Bacterial_Pathogens_GENRE_Database), a genome-scale metabolic model of Helicobacter pylori J99. It holds 17 reactions and 14 genes.
The model file names no subsystems; reactions are grouped by the subsystem or pathway that their identifiers have in BiGG, VMH, KEGG or MetaCyc, so a group may be only a fragment of its pathway.
The model names genes by KEGG entries, such as cji:CJSA_1085. These are probably homologs, not this organism's own genes.

1. CTP:N-acetylneuraminate cytidylyltransferase, EC 2.7.7.43
   5-acetamido-3,5-dideoxy-D-glycero-beta-D-galacto-non-2-ulopyranosonate + CTP → CMP-N-acetylneuraminate + PPi + H+  (cytosol)
   Genes: cji:CJSA_1085 or cje:Cj1143

2. Ctp:N-Glycoloylneuraminate Cytidylyltransferase, EC 2.7.7.43
   NeuNGc + CTP → CMP-NeuNGc + PPi + H+  (cytosol)
   Genes: cji:CJSA_1085 or cje:Cj1143

3. Phosphoglucosamine Mutase, EC 5.4.2.10
   D-Glucosamine phosphate ⇌ D-Glucosamine1-phosphate  (cytosol)
   Genes: hpj:jhp_0070

4. Glucosamine-1-Phosphate N-Acetyltransferase, EC 2.3.1.157
   Acetyl-CoA + D-Glucosamine1-phosphate → CoA + H+ + N-Acetyl-D-glucosamine1-phosphate  (cytosol)
   Genes: hpj:jhp_0624

5. Udp-N-Acetylglucosamine Diphosphorylase, EC 2.7.7.23
   N-Acetyl-D-glucosamine1-phosphate + UTP ⇌ PPi + UDP-N-acetylglucosamine  (cytosol)
   Genes: hpj:jhp_0624

6. Phosphoenolpyruvate:Udp-N-Acetyl-D-Glucosamine 1-Carboxyvinyl-Transferase, EC 2.5.1.7
   UDP-N-acetylglucosamine + Phosphoenolpyruvate → UDP-N-acetylglucosamine enolpyruvate + Phosphate  (cytosol)
   Genes: hpj:jhp_0593

7. UDP-N-acetylmuramate:NADP+ oxidoreductase, EC 1.1.1.158, 1.3.1.98
   NADP + UDP-MurNAc ⇌ NADPH + H+ + UDP-N-acetylglucosamine enolpyruvate  (cytosol)
   Genes: hpj:jhp_1313

8. UDP-N-acetylmuramate:NADP+ oxidoreductase, EC 1.1.1.158, 1.3.1.98
   UDP-MurNAc + NAD ⇌ NADH + H+ + UDP-N-acetylglucosamine enolpyruvate  (cytosol)
   Genes: hpj:jhp_1313

9. Udp-N-Acetylglucosamine Hydro-Lyase (Inverting; Udp-2-Acetamido-2,6-Dideoxy-Beta-L-Arabino-Hexos-4-Ulose-Forming), EC 4.2.1.115
   UDP-N-acetylglucosamine → UDP-2-acetamido-2,6-dideoxy-beta-L-arabino-4-hexulose + H2O  (cytosol)
   Genes: hpj:jhp_0778

10. Udp-4-Amino-4,6-Dideoxy-N-Acetyl-Beta-L-Altrosamine:2-Oxoglutarate Aminotransferase, EC 2.6.1.92
   UDP-2-acetamido-4-amino-2,4,6-trideoxy-beta-L-altrose + 2-Oxoglutarate ⇌ L-Glutamate + UDP-2-acetamido-2,6-dideoxy-beta-L-arabino-4-hexulose  (cytosol)
   Genes: hpj:jhp_1015

11. chitobiose N-acetylglucosaminohydrolase, EC 3.2.1.52
   Chitobiose + H2O ⇌ 2 N-Acetyl-beta-D-glucosamine  (cytosol)
   Genes: gdj:Gdia_1396

12. [1,4-(N-Acetyl-beta-D-glucosaminyl)]n glycanohydrolase, EC 3.2.1.14
   H2O ⇌ N-Acetyl-D-glucosaminide  (cytosol)
   Genes: roc:HF520_08005

13. [1,4-(N-Acetyl-beta-D-glucosaminyl)]n glycanohydrolase, EC 3.2.1.14
   H2O → N-Acetyl-beta-D-glucosamine  (cytosol)
   Genes: roc:HF520_08005

14. acetyl-CoA:UDP-4-amino-4,6-dideoxy-N-acetyl-beta-L-altrosamine 4-N-acetyltransferase, EC 2.3.1.-, 2.3.1.202
   Acetyl-CoA + UDP-2-acetamido-4-amino-2,4,6-trideoxy-beta-L-altrose → CoA + H+ + UDP-2,4-bis(acetamido)-2,4,6-trideoxy-beta-L-altropyranose  (cytosol)
   Genes: hpj:jhp_0310

15. UDP-2,4-bis(acetamido)-2,4,6-trideoxy-beta-L-altropyranose hydrolase, EC 3.6.1.57
   UDP-2,4-bis(acetamido)-2,4,6-trideoxy-beta-L-altropyranose + H2O ⇌ 2,4-Bis(acetamido)-2,4,6-trideoxy-beta-L-altropyranose + UDP  (cytosol)
   Genes: hpe:HPELS_05115

16. phosphoenolpyruvate:2,4-bis(acetylamino)-2,4,6-trideoxy-beta-L-altropyranose transferase (phosphate-hydrolysing, 2,7-acetylamino-transfering, 2-carboxy-2-oxoethyl-forming), EC 2.5.1.97
   Phosphoenolpyruvate + 2,4-Bis(acetamido)-2,4,6-trideoxy-beta-L-altropyranose + H2O → 5,7-Bis(acetylamino)-3,5,7,9-tetradeoxy-L-glycero-alpha-L-manno-2-nonulopyranosonic acid + Phosphate  (cytosol)
   Genes: hpj:jhp_0166

17. CTP:pseudaminate cytidylyltransferase, EC 2.7.7.81
   CTP + 5,7-Bis(acetylamino)-3,5,7,9-tetradeoxy-L-glycero-alpha-L-manno-2-nonulopyranosonic acid → CMP-5,7-diacetamido-3,5,7,9-tetradeoxy-L-glycero-alpha-L-manno-non-2-ulopyranosonate + PPi + H+  (cytosol)
   Genes: hpi:hp908_0341